One subsystem of blankName (saracardoso/Metabolic_Models), a genome-scale metabolic model of Homo sapiens: 572 reactions and 55 genes (part 4 of 4).

423. CRVSM24itr
   cerivastatin-M24 [endoplasmic reticulum] -> cerivastatin-M24 [cytosol] Closed in the default model.

424. efflux of cerivastatin-M24 into bile
   ATP [cytosol] + H2O [cytosol] + cerivastatin-M24 [cytosol] -> ADP [cytosol] + H+ [cytosol] + Pi [cytosol] + cerivastatin-M24 [extracellular]
   Genes: ABCG2 Closed in the default model.

425. exit of cerivastatin-M24 into hepatic vein
   cerivastatin-M24 [cytosol] -> cerivastatin-M24 [extracellular]
   Evidence: PMID 10976657 Closed in the default model.

426. exit of cerivastatin-M1 into hepatic vein
   cerivastatin-M1 [cytosol] -> cerivastatin-M1 [extracellular]
   Evidence: PMID 10976657 Closed in the default model.

427. demethylation of cerivastatin-M23 to M24 in hepatocytes, EC 1.14.14.1, 1.14.13.-
   2 H+ + NADPH + O2 + SAH + cerivastatin-M23 -> H2O2 + NADP+ + SAM + cerivastatin-M24  (endoplasmic reticulum)
   Genes: CYP2C8 or CYP3A4
   Evidence: PMID 10976657, 12433802, 9172950, 10976657, 20739906, 9804052, 11129127 Closed in the default model.

428. cerivastatin uptake by hepatocytes by active transport
   ATP [cytosol] + H2O [cytosol] + cerivastatin [extracellular] -> ADP [cytosol] + H+ [cytosol] + Pi [cytosol] + cerivastatin [cytosol]
   Evidence: PMID 10976657 Closed in the default model.

429. efflux of cerivastatin by P-gp or BCRP from the enterocytes into lumen, EC 3.6.3.44
   ATP [cytosol] + H2O [cytosol] + cerivastatin [cytosol] -> ADP [cytosol] + H+ [cytosol] + Pi [cytosol] + cerivastatin [extracellular]
   Genes: ABCB1 or ABCG2
   Evidence: PMID 20103563 Closed in the default model.

430. cerivastatin uptake by enterocytes
   cerivastatin [extracellular] -> cerivastatin [cytosol]
   Evidence: PMID 10976657 Closed in the default model.

431. CRVSitr
   cerivastatin [cytosol] -> cerivastatin [endoplasmic reticulum] Closed in the default model.

432. demethylation of cerivastatin to M1 in hepatocytes, EC 1.14.14.1, 1.14.13.-
   2 H+ + NADPH + O2 + SAH + cerivastatin -> H2O2 + NADP+ + SAM + cerivastatin-M1  (endoplasmic reticulum)
   Genes: CYP2C8 or CYP3A4
   Evidence: PMID 12433802, 9172950, 10976657, 20739906, 9804052, 11129127 Closed in the default model.

433. glucuronidation of cerivastatin-M1, EC 2.4.1.17
   UDP-glucuronate + cerivastatin-M1 -> H+ + UDP + cerivastatin-M1-glucuronide  (endoplasmic reticulum)
   Genes: UGT1A1 or UGT1A3
   Evidence: PMID 9172950, 11950779, 15801541

434. beta-glucuronidase of cerivastatin-M1-glucuronide to M1 form, EC 3.2.1.31
   H2O + cerivastatin-M1-glucuronide -> glucuronate + cerivastatin-M1  (endoplasmic reticulum)
   Genes: GUSB
   Evidence: PMID 9172950, 11950779, 15801541

435. spontaneous conversion of glucuronide to cerivastatin-M22 in hepatocytes
   SAM + cerivastatin-M1-glucuronide -> glucuronate + H+ + SAH + cerivastatin-M22  (endoplasmic reticulum)
   Evidence: PMID 9172950, 11950779, 15801541 Closed in the default model.

436. CRVSM22itr
   cerivastatin-M22 [endoplasmic reticulum] -> cerivastatin-M22 [cytosol] Closed in the default model.

437. de-lactonization of cerivastatin-M22 to cerivastatin-M1 in hepatocytes
   H+ + H2O + SAH + cerivastatin-M22 -> SAM + cerivastatin-M1  (cytosol)
   Evidence: PMID 9172950, 11950779, 15801541 Closed in the default model.

438. efflux of cerivastatin-M1 into bile
   ATP [cytosol] + H2O [cytosol] + cerivastatin-M1 [cytosol] -> ADP [cytosol] + H+ [cytosol] + Pi [cytosol] + cerivastatin-M1 [extracellular]
   Genes: ABCG2 Closed in the default model.

439. hydroxylation of cerivastatin to M23 in hepatocytes, EC 1.14.14.1
   H+ + NADPH + O2 + cerivastatin -> H2O + NADP+ + cerivastatin-M23  (endoplasmic reticulum)
   Genes: CYP2C8
   Evidence: PMID 12433802, 9172950, 10976657, 20739906, 9804052, 11129127 Closed in the default model.

440. glucuronidation of cerivastatin-M23, EC 2.4.1.17
   UDP-glucuronate + cerivastatin-M23 -> H+ + UDP + cerivastatin-M23-glucuronide  (endoplasmic reticulum)
   Genes: UGT1A1 or UGT1A3
   Evidence: PMID 9172950, 11950779, 15801541

441. beta-glucuronidase of cerivastatin-M23-glucuronide to M23 form, EC 3.2.1.31
   H2O + cerivastatin-M23-glucuronide -> glucuronate + cerivastatin-M23  (endoplasmic reticulum)
   Genes: GUSB
   Evidence: PMID 9172950, 11950779, 15801541

442. spontaneous conversion of glucuronide to cerivastatin-M31 in hepatocytes
   SAM + cerivastatin-M23-glucuronide -> glucuronate + H+ + SAH + cerivastatin-M31  (endoplasmic reticulum)
   Evidence: PMID 9172950, 11950779, 15801541 Closed in the default model.

443. cerivastatin uptake by hepatocytes
   HCO3- [cytosol] + cerivastatin [extracellular] -> HCO3- [extracellular] + cerivastatin [cytosol]
   Genes: SLCO1B1 Closed in the default model.

444. uptake of cyclosporine by the enterocytes
   cyclosporine [extracellular] -> cyclosporine [cytosol]
   Evidence: PMID 1540489 Closed in the default model.

445. efflux of cyclosporine by P-gp from the enterocytes into lumen, EC 3.6.3.44
   ATP [cytosol] + H2O [cytosol] + cyclosporine [cytosol] -> ADP [cytosol] + H+ [cytosol] + Pi [cytosol] + cyclosporine [extracellular]
   Genes: ABCB1
   Evidence: PMID 20103563 Closed in the default model.

446. CSAitr
   cyclosporine [cytosol] -> cyclosporine [endoplasmic reticulum] Closed in the default model.

447. formation of deoxy-fluvastatin-dinor, EC 1.3.3.6, 4.2.1.17, 1.1.1.35, 2.3.1.16
   CoA + H2O + NAD+ + fluvastatin -> acetyl-CoA + H+ + H2O2 + NADH + deoxy-fluvastatin-dinor  (peroxisome)
   Genes: ACAA1 or EHHADH or HSD17B4 or ACOX1
   Evidence: PMID 9804052, 8104114 Closed in the default model.

448. oxidation of fluvastatin to N-desisopropyl-fluvastatin in hepatocytes, EC 1.14.13.-
   4 H+ + NADPH + O2 + 3 SAH + fluvastatin -> H2O2 + NADP+ + 3 SAM + N-desisopropyl-fluvastatin  (endoplasmic reticulum)
   Genes: CYP2C9
   Evidence: PMID 10064574, 11368292, 8104114, 9804052 Closed in the default model.

449. excretion of dehydro-gliclazide into bile
   ATP [cytosol] + H2O [cytosol] + dehydro-gliclazide [cytosol] -> ADP [cytosol] + H+ [cytosol] + Pi [cytosol] + dehydro-gliclazide [extracellular]
   Evidence: PMID 1794262 Closed in the default model.

450. dehydrogenation of gliclazide to dehydro-gliclazide in hepatocytes
   NADP+ + Gliclazide -> H+ + NADPH + dehydro-gliclazide  (cytosol)
   Evidence: PMID 8825191 Closed in the default model.

451. excretion of dehydro-gliclazide into hepatic vein
   dehydro-gliclazide [cytosol] -> dehydro-gliclazide [extracellular]
   Evidence: PMID 8825191 Closed in the default model.

452. oxidation of pravastatin to desacyl pravastatin in hepatocytes, EC 1.14.13.-
   6 H+ + NADPH + 5 SAH + pravastatin -> 2 H2O + NADP+ + 5 SAM + desacyl dehydro-pravastatin  (endoplasmic reticulum)
   Genes: CYP3A4
   Evidence: PMID 9929499, 1680649, 9804052, 11192474

453. DSPVSitr
   desacyl dehydro-pravastatin [endoplasmic reticulum] <-> desacyl dehydro-pravastatin [cytosol]

454. efflux of desacyl dehydro-pravastatin into bile
   ATP [cytosol] + H2O [cytosol] + desacyl dehydro-pravastatin [cytosol] -> ADP [cytosol] + H+ [cytosol] + Pi [cytosol] + desacyl dehydro-pravastatin [extracellular]
   Genes: ABCC2 or ABCB11 or ABCG2
   Evidence: PMID 16714062, 17177112 Closed in the default model.

455. exit of desacyl dehydro-pravastatin into hepatic vein
   desacyl dehydro-pravastatin [cytosol] <-> desacyl dehydro-pravastatin [extracellular]
   Evidence: PMID 1680649, 11192473, 9804052, 16714062, 18563955

456. formation of epoxy derivative of tacrolimus in hepatocytes
   3 H+ + O2 + 3 SAH + Tacrolimus -> 3 SAM + 31-O-Desmethyl,19-Hydroxy,37, 39-Epoxy-tacrolimus  (endoplasmic reticulum)
   Evidence: PMID 12190331, 7536652, 17965516, 16501005 Closed in the default model.

457. glucuronidation of fluvastatin
   UDP-glucuronate + fluvastatin -> H+ + UDP + fluvstatin-glucuronide  (endoplasmic reticulum)
   Evidence: PMID 15801541, 11950779, 8104114 Closed in the default model.

458. spontaneous conversion of glucuronide to trans-lactone-fluvastatin in hepatocytes
   fluvstatin-glucuronide -> glucuronate + trans-lactone-fluvastatin  (endoplasmic reticulum)
   Evidence: PMID 15801541, 11950779, 8104114 Closed in the default model.

459. hydrolysis of lactone to fluvastatin in hepatocytes
   H2O + trans-lactone-fluvastatin -> fluvastatin  (endoplasmic reticulum)
   Evidence: PMID 15801541, 11950779, 8104114 Closed in the default model.

460. TLACFVSitr
   trans-lactone-fluvastatin [endoplasmic reticulum] -> trans-lactone-fluvastatin [cytosol] Closed in the default model.

461. exit of trans-lactone-fluvastatin into hepatic vein for excretion in urine
   trans-lactone-fluvastatin [cytosol] -> trans-lactone-fluvastatin [extracellular]
   Evidence: PMID 8104114, 11368292 Closed in the default model.

462. efflux of fluvastatin into bile for excretion into faeces
   ATP [cytosol] + H2O [cytosol] + fluvastatin [cytosol] -> ADP [cytosol] + H+ [cytosol] + Pi [cytosol] + fluvastatin [extracellular] Closed in the default model.

463. uptake of fluvastatin by enterocytes
   HCO3- [cytosol] + fluvastatin [extracellular] -> HCO3- [extracellular] + fluvastatin [cytosol]
   Genes: SLCO2B1 Closed in the default model.

464. efflux of fluvastatin from enterocytes into portal blood
   fluvastatin [cytosol] -> fluvastatin [extracellular]
   Evidence: PMID 11368292 Closed in the default model.

465. threo isomer formation of fluvastatin
   fluvastatin -> threo-isomer of fluvastain  (cytosol)
   Evidence: PMID 8104114 Closed in the default model.

466. exit of threo-isomer of fluvastain into hepatic vein for excretion in urine
   threo-isomer of fluvastain [cytosol] -> threo-isomer of fluvastain [extracellular]
   Evidence: PMID 8104114, 11368292 Closed in the default model.

467. FVSitx
   fluvastatin [cytosol] -> fluvastatin [peroxisome] Closed in the default model.

468. FVSCOAhc
   ATP + CoA + fluvastatin -> AMP + PPi + fluvastatin-CoA form  (cytosol) Closed in the default model.

469. FVSCOAitx
   fluvastatin-CoA form [cytosol] -> fluvastatin-CoA form [peroxisome] Closed in the default model.

470. beta oxidation (4 cycles) & CYP oxidation of fluvastatin-CoA to des-isoproylpropionic-acid-fluvastatin-CoA in hepatocytes, EC 1.3.3.6, 4.2.1.17, 1.1.1.35, 2.3.1.16, 1.14.13.-
   4 CoA + 2 H2O + 4 NAD+ + NADPH + 2 O2 + fluvastatin-CoA form -> 4 acetyl-CoA + 3 H+ + 2 H2O2 + 4 NADH + NADP+ + des-isoproylpropionic-acid-fluvastatin-CoA  (peroxisome)
   Genes: ACAA1 or EHHADH or HSD17B4 or CYP2C9 or ACOX1
   Evidence: PMID 9804052, 8104114 Closed in the default model.

471. PROFVSCOAitx
   des-isoproylpropionic-acid-fluvastatin-CoA [peroxisome] -> des-isoproylpropionic-acid-fluvastatin-CoA [cytosol] Closed in the default model.

472. thioesterase/ hydrolase for release of des-isoproylpropionic-acid-fluvastatin in hepatocytes
   H2O + 2 SAM + des-isoproylpropionic-acid-fluvastatin-CoA -> CoA + 2 H+ + 2 SAH + des-isoproylpropionic-acid-fluvastatin  (cytosol)
   Evidence: PMID 9804052, 8104114 Closed in the default model.

473. exit of des-isoproylpropionic-acid-fluvastatin into hepatic vein
   des-isoproylpropionic-acid-fluvastatin [cytosol] -> des-isoproylpropionic-acid-fluvastatin [extracellular]
   Evidence: PMID 8104114, 11368292 Closed in the default model.

474. FVSitr
   fluvastatin [cytosol] -> fluvastatin [endoplasmic reticulum] Closed in the default model.

475. excretion of gliclazide into bile
   ATP [cytosol] + H2O [cytosol] + Gliclazide [cytosol] -> ADP [cytosol] + H+ [cytosol] + Pi [cytosol] + Gliclazide [extracellular]
   Evidence: PMID 1794262 Closed in the default model.

476. uptake of gliclazide into enterocytes
   Gliclazide [extracellular] -> Gliclazide [cytosol]
   Evidence: PMID 18844675, 1794262 Closed in the default model.

477. GLZitr
   Gliclazide [cytosol] -> Gliclazide [endoplasmic reticulum] Closed in the default model.

478. oxidation of gliclazide to methyl-hydroxy-gliclazide in hepatocytes, EC 1.14.13.-, 1.14.14.1
   H+ + NADPH + O2 + Gliclazide -> H2O + NADP+ + Methyl-hydroxy-gliclazide  (endoplasmic reticulum)
   Genes: CYP2C18 or CYP2C9 or CYP2C19
   Evidence: PMID 18204476, 1794262, 17517049, 8825191, 3984386 Closed in the default model.

479. MHGLZitr
   Methyl-hydroxy-gliclazide [endoplasmic reticulum] -> Methyl-hydroxy-gliclazide [cytosol] Closed in the default model.

480. excretion of Methyl-hydroxy-gliclazide into bile
   ATP [cytosol] + H2O [cytosol] + Methyl-hydroxy-gliclazide [cytosol] -> ADP [cytosol] + H+ [cytosol] + Pi [cytosol] + Methyl-hydroxy-gliclazide [extracellular]
   Evidence: PMID 1794262 Closed in the default model.

481. excretion of Methyl-hydroxy-gliclazide into hepatic vein
   Methyl-hydroxy-gliclazide [cytosol] -> Methyl-hydroxy-gliclazide [extracellular]
   Evidence: PMID 8825191 Closed in the default model.

482. oxidation of losartan to active metabolite EXP3174 (M6) in hepatocytes, EC 1.14.13.-
   O2 + Losartan -> H+ + H2O + Losartan-E3174/ losartan-M6  (endoplasmic reticulum)
   Genes: CYP2C9 or CYP3A4
   Evidence: PMID 16029066, 7736913, 1352222, 8529329, 7736926, 11408373 Closed in the default model.

483. glucuronidation of losartan-M6 to losartan-M4 in hepatocytes
   UDP-glucuronate + Losartan-E3174/ losartan-M6 -> UDP + Losartan-M4 (glucuronide derivative)  (endoplasmic reticulum)
   Evidence: PMID 16029066, 1352222, 18378273 Closed in the default model.

484. LST4EXPitr
   Losartan-E3174/ losartan-M6 [endoplasmic reticulum] -> Losartan-E3174/ losartan-M6 [cytosol] Closed in the default model.

485. uptake of Losartan-E3174 into hepatocytes
   chloride [cytosol] + Losartan-E3174/ losartan-M6 [extracellular] -> chloride [extracellular] + Losartan-E3174/ losartan-M6 [cytosol]
   Evidence: PMID 12024214 Closed in the default model.

486. efflux of Torasemide-M1 into hepatic vein
   chloride [extracellular] + Torasemide-M1 [cytosol] -> chloride [cytosol] + Torasemide-M1 [extracellular]
   Evidence: PMID 9474471 Closed in the default model.

487. uptake of Losartan-N2-glucuronide / Losartan-M7 into hepatocytes
   chloride [cytosol] + Losartan-N2-glucuronide / Losartan-M7 [extracellular] -> chloride [extracellular] + Losartan-N2-glucuronide / Losartan-M7 [cytosol]
   Evidence: PMID 12024214 Closed in the default model.

488. efflux of Torasemide-M3 into hepatic vein
   chloride [extracellular] + Torasemide-M3 [cytosol] -> chloride [cytosol] + Torasemide-M3 [extracellular]
   Evidence: PMID 9474471 Closed in the default model.

489. uptake of losartan via antiport into enterocytes
   chloride [cytosol] + Losartan [extracellular] -> chloride [extracellular] + Losartan [cytosol]
   Evidence: PMID 12024214 Closed in the default model.

490. efflux of Torasemide-M5 into hepatic vein
   chloride [extracellular] + Torasemide-M5 [cytosol] -> chloride [cytosol] + Torasemide-M5 [extracellular]
   Evidence: PMID 9474471 Closed in the default model.

491. efflux of Torasemide into hepatic vein
   chloride [extracellular] + Torasemide [cytosol] -> chloride [cytosol] + Torasemide [extracellular]
   Evidence: PMID 9474471 Closed in the default model.

492. uptake of torasemide into enterocytes via antiport
   HCO3- [cytosol] + Torasemide [extracellular] -> HCO3- [extracellular] + Torasemide [cytosol] Closed in the default model.

493. TMDitr
   Torasemide [cytosol] -> Torasemide [endoplasmic reticulum] Closed in the default model.

494. tolyl methylhydroxylation of torasemide in hepatocytes, EC 1.14.13.-
   H+ + NADPH + O2 + Torasemide -> H2O + NADP+ + Torasemide-M1  (endoplasmic reticulum)
   Genes: CYP2C9
   Evidence: PMID 7891318, 9474471, 15592327, 16969365, 19442083 Closed in the default model.

495. oxidation of torasemide-M1 to M5 in hepatocytes, EC 1.14.13.-
   O2 + Torasemide-M1 -> H+ + H2O + Torasemide-M5  (endoplasmic reticulum)
   Genes: CYP2C9
   Evidence: PMID 7891318, 9474471, 15592327, 16969365, 19442083 Closed in the default model.

496. TMDM1itr
   Torasemide-M1 [endoplasmic reticulum] -> Torasemide-M1 [cytosol] Closed in the default model.

497. hydroxylation of torasemide to torasemide-M3 in hepatocytes
   H+ + NADPH + O2 + Torasemide -> H2O + NADP+ + Torasemide-M3  (endoplasmic reticulum)
   Evidence: PMID 7891318, 9474471, 15592327, 16969365, 19442083 Closed in the default model.

498. uptake of torasemide into hepatocytes via OAT1
   AKG [cytosol] + Na+ [extracellular] + Torasemide [extracellular] -> AKG [extracellular] + Na+ [cytosol] + Torasemide [cytosol]
   Genes: SLC22A6
   Evidence: PMID 15039295, 16934049, 15592327, 10919840 Closed in the default model.

499. uptake of torasemide into enterocytes via diffusion
   Torasemide [extracellular] -> Torasemide [cytosol] Closed in the default model.

500. efflux of losartan by P-gp from the enterocytes into lumen, EC 3.6.3.44
   ATP [cytosol] + H2O [cytosol] + Losartan [cytosol] -> ADP [cytosol] + H+ [cytosol] + Pi [cytosol] + Losartan [extracellular]
   Genes: ABCB1
   Evidence: PMID 20103563 Closed in the default model.

501. uptake of losartan via diffusion into enterocytes
   Losartan [extracellular] -> Losartan [cytosol]
   Evidence: PMID 10725273, 18824524 Closed in the default model.

502. LSTNitr
   Losartan [cytosol] -> Losartan [endoplasmic reticulum] Closed in the default model.

503. formation of losartan-N1-glucuronide in hepatocytes, EC 2.4.1.17
   UDP-glucuronate + Losartan -> UDP + Losartan-N1-glucuronide  (endoplasmic reticulum)
   Genes: UGT1A10
   Evidence: PMID 18378273 Closed in the default model.

504. oxidation of losartan to Losartan-M1 in hepatocytes, EC 1.14.13.-
   H+ + NADPH + O2 + Losartan -> H2O + NADP+ + Losartan-M1  (endoplasmic reticulum)
   Genes: CYP2C9 or CYP3A4
   Evidence: PMID 16029066, 1352222, 18378273 Closed in the default model.

505. oxidation of losartan to Losartan-M2 in hepatocytes, EC 1.14.13.-
   H+ + NADPH + O2 + Losartan -> H2O + NADP+ + Losartan-M2  (endoplasmic reticulum)
   Genes: CYP2C9 or CYP3A4
   Evidence: PMID 16029066, 1352222, 18378273 Closed in the default model.

506. oxidation of losartan to Losartan-M5 in hepatocytes, EC 1.14.13.-
   H+ + NADPH + O2 + Losartan -> H2O + NADP+ + Losartan-M5  (endoplasmic reticulum)
   Genes: CYP2C9 or CYP3A4
   Evidence: PMID 16029066, 1352222, 18378273 Closed in the default model.

507. glucuronidation of losartan to losartan-M7/Losartan-N2-glucuronide in hepatocytes, EC 2.4.1.17
   UDP-glucuronate + Losartan -> UDP + Losartan-N2-glucuronide / Losartan-M7  (endoplasmic reticulum)
   Genes: UGT2B7 or UGT2B17 or UGT1A9 or UGT1A1 or UGT1A8 or UGT1A10 or UGT1A3 or UGT1A7 or UGT1A4
   Evidence: PMID 16029066, 1352222, 18378273 Closed in the default model.

508. LSTNM7itr
   Losartan-N2-glucuronide / Losartan-M7 [endoplasmic reticulum] -> Losartan-N2-glucuronide / Losartan-M7 [cytosol] Closed in the default model.

509. reconversion of open acid form to lactone form of lovastatin
   ATP + lovastatin-hydroxyacid form -> AMP + PPi + lovastatin lactone form  (cytosol)
   Evidence: PMID 11560866, 7905377, 11950779 Closed in the default model.

510. conversion of pro-durg lovastatin to active hydroxyacid form in hepatocytes, EC 3.1.1.2
   H2O + lovastatin lactone form -> H+ + lovastatin-hydroxyacid form  (cytosol)
   Genes: PON3
   Evidence: PMID 9929499, 15772423, 1929403 Closed in the default model.

511. efflux of lovastatin acid by P-gp from the enterocytes into lumen, EC 3.6.3.44
   ATP [cytosol] + H2O [cytosol] + lovastatin-hydroxyacid form [cytosol] -> ADP [cytosol] + H+ [cytosol] + Pi [cytosol] + lovastatin-hydroxyacid form [extracellular]
   Genes: ABCB1
   Evidence: PMID 20103563 Closed in the default model.

512. LVSTACIDitr
   lovastatin-hydroxyacid form [cytosol] -> lovastatin-hydroxyacid form [endoplasmic reticulum] Closed in the default model.

513. hydroxylation of lovastatin-hydroxyacid form to 6-beta-hydroxy-lovastatin-acid form, EC 1.14.13.-, 1.14.14.1
   H+ + NADPH + O2 + lovastatin-hydroxyacid form -> H2O + NADP+ + 6'-beta-hydroxy-lovastatin-acid form  (endoplasmic reticulum)
   Genes: CYP3A5 or CYP2C8 or CYP3A4
   Evidence: PMID 15998357 Closed in the default model.

514. 6HLVSTACIDitr
   6'-beta-hydroxy-lovastatin-acid form [endoplasmic reticulum] -> 6'-beta-hydroxy-lovastatin-acid form [cytosol] Closed in the default model.

515. hydroxylation of lovastatin-hydroxyacid form to 6-beta-hydroxy-lovastatin-acid form, EC 1.14.13.-, 1.14.14.1
   H+ + NADPH + O2 + lovastatin-hydroxyacid form -> 2 H2O + NADP+ + 6'-exomethylene-lovastatin-acid form  (endoplasmic reticulum)
   Genes: CYP3A5 or CYP2C8 or CYP3A4
   Evidence: PMID 15998357 Closed in the default model.

516. 6MELVACIDitr
   6'-exomethylene-lovastatin-acid form [endoplasmic reticulum] -> 6'-exomethylene-lovastatin-acid form [cytosol] Closed in the default model.

517. efflux of lovastatin lactone by P-gp from the enterocytes into lumen, EC 3.6.3.44
   ATP [cytosol] + H2O [cytosol] + lovastatin lactone form [cytosol] -> ADP [cytosol] + H+ [cytosol] + Pi [cytosol] + lovastatin lactone form [extracellular]
   Genes: ABCB1
   Evidence: PMID 20103563 Closed in the default model.

518. uptake of lovastatin by enterocytes
   lovastatin lactone form [extracellular] -> lovastatin lactone form [cytosol]
   Evidence: PMID 16714062 Closed in the default model.

519. LVSTitr
   lovastatin lactone form [cytosol] -> lovastatin lactone form [endoplasmic reticulum] Closed in the default model.

520. oxidation of lovastatin to 3-hydroxy-lovastatin in hepatocytes, EC 1.14.13.-, 1.14.14.1
   H+ + NADPH + O2 + lovastatin lactone form -> H2O + NADP+ + 3''-hydroxy-lovastatin lactone form  (endoplasmic reticulum)
   Genes: CYP3A5 or CYP2C8 or CYP3A4
   Evidence: PMID 1929403, 15998357, 11029845 Closed in the default model.

521. 3HLVSTitr
   3''-hydroxy-lovastatin lactone form [endoplasmic reticulum] -> 3''-hydroxy-lovastatin lactone form [cytosol] Closed in the default model.

522. oxidation of lovastatin to 6-beta-hydroxy-lovastatin in hepatocytes, EC 1.14.13.-, 1.14.14.1
   H+ + NADPH + O2 + lovastatin lactone form -> H2O + NADP+ + 6'-beta-hydroxy-lovastatin lactone form  (endoplasmic reticulum)
   Genes: CYP3A5 or CYP2C8 or CYP3A4
   Evidence: PMID 1929403, 15998357, 11029845 Closed in the default model.

523. 6HLVSTitr
   6'-beta-hydroxy-lovastatin lactone form [endoplasmic reticulum] -> 6'-beta-hydroxy-lovastatin lactone form [cytosol] Closed in the default model.

524. oxidation of lovastatin to 6-exomethylene-lovastatin in hepatocytes, EC 1.14.13.-, 1.14.14.1
   H+ + NADPH + O2 + lovastatin lactone form -> 2 H2O + NADP+ + 6'-exomethylene-lovastatin lactone form  (endoplasmic reticulum)
   Genes: CYP3A5 or CYP2C8 or CYP3A4
   Evidence: PMID 1929403, 15998357, 11029845 Closed in the default model.

525. 6MELVSTitr
   6'-exomethylene-lovastatin lactone form [endoplasmic reticulum] -> 6'-exomethylene-lovastatin lactone form [cytosol] Closed in the default model.

526. efflux of midazolam-glucuronide into hepatic vein
   Midazolam-glucuronide [cytosol] -> Midazolam-glucuronide [extracellular]
   Evidence: PMID 18256203, 7199324 Closed in the default model.

527. uptake of midazolam by enterocytes
   Midazolam [extracellular] -> Midazolam [cytosol]
   Evidence: PMID 17498391 Closed in the default model.

528. efflux of midazolam by P-gp from the enterocytes into lumen, EC 3.6.3.44
   ATP [cytosol] + H2O [cytosol] + Midazolam [cytosol] -> ADP [cytosol] + H+ [cytosol] + Pi [cytosol] + Midazolam [extracellular]
   Genes: ABCB1
   Evidence: PMID 12751631 Closed in the default model.

529. MDZitr
   Midazolam [cytosol] -> Midazolam [endoplasmic reticulum] Closed in the default model.

530. MDZGLChr
   UDP-glucuronate + Midazolam -> UDP + Midazolam-glucuronide  (endoplasmic reticulum) Closed in the default model.

531. MDZGLCitr
   Midazolam-glucuronide [endoplasmic reticulum] -> Midazolam-glucuronide [cytosol] Closed in the default model.

532. efflux of pitavastatin by BCRP from the enterocytes into lumen
   ATP [cytosol] + H2O [cytosol] + pitavastatin [cytosol] -> ADP [cytosol] + H+ [cytosol] + Pi [cytosol] + pitavastatin [extracellular]
   Genes: ABCG2 Closed in the default model.

533. uptake of pitavastatin by enterocytes
   HCO3- [cytosol] + pitavastatin [extracellular] -> HCO3- [extracellular] + pitavastatin [cytosol]
   Genes: SLCO1A2 or SLCO2B1 Closed in the default model.

534. efflux of pitavastatin from enterocytes into portal blood
   pitavastatin [cytosol] -> pitavastatin [extracellular]
   Evidence: PMID 17721009, 17657716, 17086094 Closed in the default model.

535. PTVSTitr
   pitavastatin [cytosol] -> pitavastatin [endoplasmic reticulum] Closed in the default model.

536. glucuronidation of pitavastatin in hepatocytes, EC 2.4.1.17
   2 UDP-glucuronate + pitavastatin -> 2 UDP + pitavastatin-glucuronide  (endoplasmic reticulum)
   Genes: UGT1A6 or UGT2B7 or UGT1A1 or UGT1A3 or UGT1A4
   Evidence: PMID 12519692, 15801541, 11950779 Closed in the default model.

537. spontaneous conversion of glucuronide to lactone form of pitavastatin in hepatocytes
   pitavastatin-glucuronide -> 2 glucuronate + pitavastatin-lactone  (endoplasmic reticulum)
   Evidence: PMID 12519692, 15801541, 11950779 Closed in the default model.

538. hydrolysis of latone to free acid form of pitavastatin in hepatocytes, EC 3.1.1.2
   2 H2O + pitavastatin-lactone -> 2 H+ + pitavastatin  (endoplasmic reticulum)
   Genes: PON3
   Evidence: PMID 12519692, 15801541, 11950779 Closed in the default model.

539. oxidation of pitavastatin to pitavastatin-M13 in hepatocytes, EC 1.14.13.-, 1.14.14.1
   H+ + NADPH + 2 O2 + pitavastatin -> H2O2 + NADP+ + pitavastatin-M13  (endoplasmic reticulum)
   Genes: CYP2C9 or CYP2C8
   Evidence: PMID 12519692, 10077432 Closed in the default model.

540. PTVSTM13itr
   pitavastatin-M13 [endoplasmic reticulum] -> pitavastatin-M13 [cytosol] Closed in the default model.

541. PTVSTM13te
   pitavastatin-M13 [cytosol] -> pitavastatin-M13 [extracellular] Closed in the default model.

542. oxidation of pitavastatin to pitavastatin-M3 in hepatocytes, EC 1.14.13.-
   O2 + pitavastatin -> 2 H2O + pitavastatin-M3  (endoplasmic reticulum)
   Genes: CYP3A4
   Evidence: PMID 12519692, 10077432 Closed in the default model.

543. PTVSTLACitr
   pitavastatin-lactone [endoplasmic reticulum] -> pitavastatin-lactone [cytosol] Closed in the default model.

544. exit of pravastatin-lactone into hepatic vein
   pitavastatin-lactone [cytosol] -> pitavastatin-lactone [extracellular]
   Evidence: PMID 12519692, 22356292 Closed in the default model.

545. pravastatin efflux into lumen for excretion into feces
   ATP [cytosol] + H2O [cytosol] + pravastatin [cytosol] -> ADP [cytosol] + H+ [cytosol] + Pi [cytosol] + pravastatin [extracellular]
   Genes: ABCC2 or ABCG2
   Evidence: PMID 17177112 Closed in the default model.

546. uptake of pravastatin by enterocytes via proton coupled mechanism
   H+ [extracellular] + pravastatin [extracellular] -> H+ [cytosol] + pravastatin [cytosol]
   Evidence: PMID 11192473, 1680649, 11192473 Closed in the default model.

547. pravastatin exit into portal blood
   pravastatin [cytosol] <-> pravastatin [extracellular]
   Evidence: PMID 11192473

548. uptake of pravastatin by enterocytes
   HCO3- [cytosol] + pravastatin [extracellular] -> HCO3- [extracellular] + pravastatin [cytosol]
   Genes: SLCO2B1
   Evidence: PMID 12724351 Closed in the default model.

549. PVSitr
   pravastatin [cytosol] <-> pravastatin [endoplasmic reticulum]

550. glucuronidation of pravastatin in hepatocytes
   UDP-glucuronate + pravastatin -> H+ + UDP + pravastatin glucuronide  (endoplasmic reticulum)
   Evidence: PMID 1680649, 11950779 Closed in the default model.

551. PVSGLUCitr
   pravastatin glucuronide [endoplasmic reticulum] -> pravastatin glucuronide [cytosol] Closed in the default model.

552. efflux of pravastatin glucuronide into bile
   ATP [cytosol] + H2O [cytosol] + pravastatin glucuronide [cytosol] -> ADP [cytosol] + H+ [cytosol] + Pi [cytosol] + pravastatin glucuronide [extracellular]
   Genes: ABCC2 or ABCB11 or ABCG2
   Evidence: PMID 16714062, 17177112 Closed in the default model.

553. exit of pravastatin glucuronide into hepatic vein
   pravastatin glucuronide [cytosol] -> pravastatin glucuronide [extracellular]
   Evidence: PMID 1680649, 11192473, 9804052, 16714062, 18563955 Closed in the default model.

554. formation of triol metabolite of pravastatin in hepatocytes, EC 1.14.13.-
   2 H+ + 2 NADPH + 2 O2 + pravastatin -> H2O2 + 2 NADP+ + triol metabolite of pravastatin  (endoplasmic reticulum)
   Genes: CYP3A4
   Evidence: PMID 9929499, 1680649, 9804052, 11192474 Closed in the default model.

555. TRIPVSitr
   triol metabolite of pravastatin [endoplasmic reticulum] -> triol metabolite of pravastatin [cytosol] Closed in the default model.

556. efflux of triol metabolite of pravastatin into bile
   ATP [cytosol] + H2O [cytosol] + triol metabolite of pravastatin [cytosol] -> ADP [cytosol] + H+ [cytosol] + Pi [cytosol] + triol metabolite of pravastatin [extracellular]
   Genes: ABCC2 or ABCB11 or ABCG2
   Evidence: PMID 16714062, 17177112 Closed in the default model.

557. exit of triol metabolite of pravastatin into hepatic vein
   triol metabolite of pravastatin [cytosol] -> triol metabolite of pravastatin [extracellular]
   Evidence: PMID 1680649, 11192473, 9804052, 16714062, 18563955 Closed in the default model.

558. efflux of simvastatin dihydroxy acid form into bile
   ATP [cytosol] + H2O [cytosol] + simvastatin dihydroxy acid form [cytosol] -> ADP [cytosol] + H+ [cytosol] + Pi [cytosol] + simvastatin dihydroxy acid form [extracellular]
   Genes: ABCB1 Closed in the default model.

559. beta-glucuronidation of simvastatin-acyl-glucuronide to simvastatin dihydroxy acid form, EC 3.2.1.31
   H2O + simvastatin-acyl-glucuronide -> glucuronate + H+ + simvastatin dihydroxy acid form  (endoplasmic reticulum)
   Genes: GUSB
   Evidence: PMID 11950779

560. glucuronidation of the open acid form of simvastatin, EC 2.4.1.17
   UDP-glucuronate + simvastatin dihydroxy acid form -> UDP + simvastatin-acyl-glucuronide  (endoplasmic reticulum)
   Genes: UGT1A1 or UGT1A3
   Evidence: PMID 11950779

561. spontaneous conversion of glucuronide to lactone form of simvastatin
   simvastatin-acyl-glucuronide -> glucuronate + simvastatin lactone form  (endoplasmic reticulum)
   Evidence: PMID 11950779 Closed in the default model.

562. efflux of simvastatin dihydroxy acid form into hepatic vein
   simvastatin dihydroxy acid form [cytosol] -> simvastatin dihydroxy acid form [extracellular]
   Evidence: PMID 1971563 Closed in the default model.

563. efflux of simvastatin by P-gp from the enterocytes into lumen, EC 3.6.3.44
   ATP [cytosol] + H2O [cytosol] + simvastatin lactone form [cytosol] -> ADP [cytosol] + H+ [cytosol] + Pi [cytosol] + simvastatin lactone form [extracellular]
   Genes: ABCB1
   Evidence: PMID 15616150 Closed in the default model.

564. uptake of simvastatin by enterocytes
   simvastatin lactone form [extracellular] -> simvastatin lactone form [cytosol]
   Evidence: PMID 16714062 Closed in the default model.

565. conversion of simvastatin pro-drug to active form, EC 3.1.1.2
   H2O + simvastatin lactone form -> H+ + simvastatin dihydroxy acid form  (cytosol)
   Genes: PON3
   Evidence: PMID 1976071, 9321523, 1971563, 11950779 Closed in the default model.

566. conversion of open acid form to lactone form of simvastatin
   ATP + simvastatin dihydroxy acid form -> AMP + PPi + simvastatin lactone form  (cytosol)
   Evidence: PMID 11950779 Closed in the default model.

567. SMVitr
   simvastatin lactone form [cytosol] -> simvastatin lactone form [endoplasmic reticulum] Closed in the default model.

568. SMVACIDitr
   simvastatin dihydroxy acid form [cytosol] -> simvastatin dihydroxy acid form [endoplasmic reticulum] Closed in the default model.

569. uptake of simvastatin by hepatocytes
   HCO3- [cytosol] + simvastatin lactone form [extracellular] -> HCO3- [extracellular] + simvastatin lactone form [cytosol]
   Genes: SLCO1B1
   Evidence: PMID 21245207, 19785645, 21942630 Closed in the default model.

570. uptake of tacrolimus by enterocytes
   Tacrolimus [extracellular] -> Tacrolimus [cytosol]
   Evidence: PMID 12676880 Closed in the default model.

571. efflux of tacrolimus into intestinal lumen by P-gp
   ATP [cytosol] + H2O [cytosol] + Tacrolimus [cytosol] -> ADP [cytosol] + H+ [cytosol] + Pi [cytosol] + Tacrolimus [extracellular]
   Genes: ABCB1 Closed in the default model.

572. TACRitr
   Tacrolimus [cytosol] -> Tacrolimus [endoplasmic reticulum] Closed in the default model.

Subsystem: Drug metabolism